Cardiolipin Biosynthesis CL(16:1(9Z)/22:5(7Z,10Z,13Z,16Z,19Z)/20:2(11Z,14Z)/20:5(5Z,8Z,11Z,14Z,17Z)) (SMP0211603)

Organism: Homo sapiens
Category: Metabolite Pathway / Metabolic

Reactions among these elements:
1. Dihydroxyacetone phosphate + NADH => Glycerol 3-phosphate + NAD; catalyst: Glycerol-3-phosphate dehydrogenase [NAD(+)], cytoplasmic (GPD1)
2. LysoPA(16:1(9Z)/0:0) + Clupanodonoyl-CoA => PA(16:1(9Z)/22:5(7Z,10Z,13Z,16Z,19Z)) + Coenzyme A; catalyst: 1-Acyl-sn-glycerol-3-phosphate acyltransferase epsilon (AGPAT5)
3. Cytidine triphosphate + PA(16:1(9Z)/22:5(7Z,10Z,13Z,16Z,19Z)) => Pyrophosphate + CDP-DG(16:1(9Z)/22:5(7Z,10Z,13Z,16Z,19Z)); catalyst: Phosphatidate cytidylyltransferase 2 (CDS2)
4. CDP-DG(16:1(9Z)/22:5(7Z,10Z,13Z,16Z,19Z)) + Glycerol 3-phosphate => PGP(16:1(9Z)/22:5(7Z,10Z,13Z,16Z,19Z)) + Cytidine monophosphate; catalyst: CDP-diacylglycerol--glycerol-3-phosphate 3-phosphatidyltransferase, mitochondrial (PGS1)

Proteins:
Glycerol-3-phosphate dehydrogenase [NAD(+)], cytoplasmic (GPD1, P21695); 1-Acyl-sn-glycerol-3-phosphate acyltransferase epsilon (AGPAT5, Q9NUQ2); Phosphatidate cytidylyltransferase 2 (CDS2, O95674); CDP-diacylglycerol--glycerol-3-phosphate 3-phosphatidyltransferase, mitochondrial (PGS1, Q32NB8); Phosphatidylglycerophosphatase and protein-tyrosine phosphatase 1 (PTPMT1, Q8WUK0); Cardiolipin synthase (CRLS1, Q9UJA2); Glycerol-3-phosphate acyltransferase

Genes in the diagram:
GPAM

Metabolites:
CDP-DG(16:1(9Z)/22:5(7Z,10Z,13Z,16Z,19Z)); Clupanodonoyl-CoA; Coenzyme A; Cytidine monophosphate; Cytidine triphosphate; Dihydroxyacetone phosphate; Glycerol 3-phosphate; Hydrogen Ion; LysoPA(16:1(9Z)/0:0); NAD; NADH; PA(16:1(9Z)/22:5(7Z,10Z,13Z,16Z,19Z)); PG(16:0/16:0); PGP(16:1(9Z)/22:5(7Z,10Z,13Z,16Z,19Z)); Phosphate; Pyrophosphate; Water

Summary:
Cardiolipin (CL) is an important component of the inner mitochondrial membrane where it constitutes about 20% of the total lipid composition. It is essential for the optimal function of numerous enzymes that are involved in mitochondrial energy metabolism (Wikipedia). Cardiolipin biosynthesis occurs mainly in the mitochondria, but there also exists an alternative synthesis route for CDP-diacylglycerol that takes place in the endoplasmic reticulum. This second route may supplement this pathway. All membrane-localized enzymes are coloured dark green in the image. First, dihydroxyacetone phosphate (or glycerone phosphate) from glycolysis is used by the cytosolic enzyme glycerol-3-phosphate dehydrogenase [NAD(+)] to synthesize sn-glycerol 3-phosphate. Second, the mitochondrial outer membrane enzyme glycerol-3-phosphate acyltransferase esterifies an acyl-group to the sn-1 position of sn-glycerol 3-phosphate to form 1-acyl-sn-glycerol 3-phosphate (lysophosphatidic acid or LPA). Third, the enzyme 1-acyl-sn-glycerol-3-phosphate acyltransferase converts LPA into phosphatidic acid (PA or 1,2-diacyl-sn-glycerol 3-phosphate) by esterifying an acyl-group to the sn-2 position of the glycerol backbone. PA is then transferred to the inner mitochondrial membrane to continue cardiolipin synthesis. Fourth, magnesium-dependent phosphatidate cytidylyltransferase catalyzes the conversion of PA into CDP-diacylglycerol. Fifth, CDP-diacylglycerol--glycerol-3-phosphate 3-phosphatidyltransferase synthesizes phosphatidylglycerophosphate (PGP). Sixth, phosphatidylglycerophosphatase and protein-tyrosine phosphatase dephosphorylates PGP to form phosphatidylglycerol (PG). Last, cardiolipin synthase catalyzes the synthesis of cardiolipin by transferring a phosphatidyl group from a second CDP-diacylglycerol to PG. It requires a divalent metal cation cofactor.

References:
PMID 16678169, PMID 21173190, PMID 22409430, PMID 16460752, PMID 24549054, PMID 7772607, PMID 14702039, PMID 17974005